# Cardiolipin Biosynthesis CL(22:6(4Z,7Z,10Z,13Z,16Z,19Z)/18:0/18:0/20:4(5Z,8Z,11Z,14Z)) (SMP0239282)

Organism: Homo sapiens
Category: Metabolite Pathway / Metabolic

## Description
Cardiolipin (CL) is an important component of the inner mitochondrial membrane where it constitutes about 20% of the total lipid composition. It is essential for the optimal function of numerous enzymes that are involved in mitochondrial energy metabolism (Wikipedia). Cardiolipin biosynthesis occurs mainly in the mitochondria, but there also exists an alternative synthesis route for CDP-diacylglycerol that takes place in the endoplasmic reticulum. This second route may supplement this pathway. All membrane-localized enzymes are coloured dark green in the image. First, dihydroxyacetone phosphate (or glycerone phosphate) from glycolysis is used by the cytosolic enzyme glycerol-3-phosphate dehydrogenase [NAD(+)] to synthesize sn-glycerol 3-phosphate. Second, the mitochondrial outer membrane enzyme glycerol-3-phosphate acyltransferase esterifies an acyl-group to the sn-1 position of sn-glycerol 3-phosphate to form 1-acyl-sn-glycerol 3-phosphate (lysophosphatidic acid or LPA). Third, the enzyme 1-acyl-sn-glycerol-3-phosphate acyltransferase converts LPA into phosphatidic acid (PA or 1,2-diacyl-sn-glycerol 3-phosphate) by esterifying an acyl-group to the sn-2 position of the glycerol backbone. PA is then transferred to the inner mitochondrial membrane to continue cardiolipin synthesis. Fourth, magnesium-dependent phosphatidate cytidylyltransferase catalyzes the conversion of PA into CDP-diacylglycerol. Fifth, CDP-diacylglycerol--glycerol-3-phosphate 3-phosphatidyltransferase synthesizes phosphatidylglycerophosphate (PGP). Sixth, phosphatidylglycerophosphatase and protein-tyrosine phosphatase dephosphorylates PGP to form phosphatidylglycerol (PG). Last, cardiolipin synthase catalyzes the synthesis of cardiolipin by transferring a phosphatidyl group from a second CDP-diacylglycerol to PG. It requires a divalent metal cation cofactor.

## Proteins
Glycerol-3-phosphate dehydrogenase [NAD(+)], cytoplasmic (GPD1, P21695); 1-Acyl-sn-glycerol-3-phosphate acyltransferase epsilon (AGPAT5, Q9NUQ2); Phosphatidate cytidylyltransferase 2 (CDS2, O95674); CDP-diacylglycerol--glycerol-3-phosphate 3-phosphatidyltransferase, mitochondrial (PGS1, Q32NB8); Phosphatidylglycerophosphatase and protein-tyrosine phosphatase 1 (PTPMT1, Q8WUK0); Cardiolipin synthase (CRLS1, Q9UJA2); Glycerol-3-phosphate acyltransferase

## Genes in the diagram
GPAM

## Metabolites
CDP-DG(18:0/20:4(5Z,8Z,11Z,14Z)); CDP-DG(22:6(4Z,7Z,10Z,13Z,16Z,19Z)/18:0); Coenzyme A; Cytidine monophosphate; Cytidine triphosphate; Dihydroxyacetone phosphate; Docosahexaenoyl-CoA; Glycerol 3-phosphate; Hydrogen Ion; LysoPA(22:6(4Z,7Z,10Z,13Z,16Z,19Z)/0:0); NAD; NADH; PA(22:6(4Z,7Z,10Z,13Z,16Z,19Z)/18:0); PG(16:0/16:0); PGP(22:6(4Z,7Z,10Z,13Z,16Z,19Z)/18:0); Phosphate; Pyrophosphate; Stearoyl-CoA; Water

## Reactions among these elements
1. Dihydroxyacetone phosphate + NADH => Glycerol 3-phosphate + NAD; catalysed by Glycerol-3-phosphate dehydrogenase [NAD(+)], cytoplasmic (GPD1)
2. Docosahexaenoyl-CoA + Glycerol 3-phosphate => Coenzyme A + LysoPA(22:6(4Z,7Z,10Z,13Z,16Z,19Z)/0:0); catalysed by Glycerol-3-phosphate acyltransferase (GPAM)
3. LysoPA(22:6(4Z,7Z,10Z,13Z,16Z,19Z)/0:0) + Stearoyl-CoA => PA(22:6(4Z,7Z,10Z,13Z,16Z,19Z)/18:0) + Coenzyme A; catalysed by 1-Acyl-sn-glycerol-3-phosphate acyltransferase epsilon (AGPAT5)
4. Cytidine triphosphate + PA(22:6(4Z,7Z,10Z,13Z,16Z,19Z)/18:0) => Pyrophosphate + CDP-DG(22:6(4Z,7Z,10Z,13Z,16Z,19Z)/18:0); catalysed by Phosphatidate cytidylyltransferase 2 (CDS2)
5. CDP-DG(22:6(4Z,7Z,10Z,13Z,16Z,19Z)/18:0) + Glycerol 3-phosphate => PGP(22:6(4Z,7Z,10Z,13Z,16Z,19Z)/18:0) + Cytidine monophosphate; catalysed by CDP-diacylglycerol--glycerol-3-phosphate 3-phosphatidyltransferase, mitochondrial (PGS1)

## References
PMID 16678169, PMID 21173190, PMID 22409430, PMID 16460752, PMID 24549054, PMID 7772607, PMID 14702039, PMID 17974005